One subsystem of iMK_draft06 (jdtibochab/sensitivityAnalysis), a genome-scale metabolic model of an organism or community that the file does not name: 135 reactions and 36 genes (part 1 of 2).
The model file names no subsystems; reactions are grouped by the subsystem or pathway that their identifiers have in BiGG, VMH, KEGG or MetaCyc, so a group may be only a fragment of its pathway.

- ATP C10H12N5O13P3 + Arachidic acid + CoA => AMP C10H12N5O7P + Arachidyl coenzyme A + Diphosphate in the peroxisome/glyoxysome. Long chain acyl-CoA synthetase (20:0), encoded by CylT008045-RA or CylT029611-RA. Reaction included by getModelFromHomology
- ATP C10H12N5O13P3 + Arachidonic acid + CoA => AMP C10H12N5O7P + C20:4-CoA + Diphosphate in the peroxisome/glyoxysome. Long chain acyl-CoA synthetase (20:4(5Z,8Z,11Z,14Z)), encoded by CylT008045-RA or CylT029611-RA. Reaction included by getModelFromHomology
- ATP C10H12N5O13P3 + CoA + Timnodonic acid C20:5, n-3 => AMP C10H12N5O7P + Diphosphate + Timnodonyl coenzyme A in the peroxisome/glyoxysome. Long chain acyl-CoA synthetase (20:5(5Z,8Z,11Z,14Z,17Z)), encoded by CylT008045-RA or CylT029611-RA. Reaction included by getModelFromHomology
- ATP C10H12N5O13P3 + CoA + Docosanoate (C22:0) => AMP C10H12N5O7P + Diphosphate + Docosanoyl-CoA in the peroxisome/glyoxysome. Long chain acyl-CoA synthetase (22:0), encoded by CylT008045-RA or CylT029611-RA. Reaction included by getModelFromHomology
- ATP C10H12N5O13P3 + Cervonic acid, C22:6 n-3 + CoA => AMP C10H12N5O7P + Cervonyl coenzyme A + Diphosphate in the peroxisome/glyoxysome. Long chain acyl-CoA synthetase (22:6(4Z,7Z,10Z,13Z,16Z,19Z)), encoded by CylT008045-RA or CylT029611-RA. Reaction included by getModelFromHomology
- ATP C10H12N5O13P3 + CoA + Lignoceric acid => AMP C10H12N5O7P + Diphosphate + Lignocericyl coenzyme A in the peroxisome/glyoxysome. Long chain acyl-CoA synthetase (24:0), encoded by CylT008045-RA or CylT029611-RA. Reaction included by getModelFromHomology
- Acetyl-CoA + L-Carnitine => CoA + O Acetylcarnitine C9H17NO4 in the peroxisome/glyoxysome. Carnitine O acetyltransferase  reverse direction  peroxisomal (EC 2.3.1.7), encoded by CylT008413-RA or CylT010513-RA or CylT024960-RA. Reaction included by getModelFromHomology
- L-Carnitine + Octanoyl-CoA (n-C8:0CoA) => CoA + L-octanoylcarnitine in the peroxisome/glyoxysome. Carnitine acyltransferase (Octanoyl-CoA), encoded by CylT008413-RA or CylT010513-RA or CylT024960-RA. Reaction included by getModelFromHomology
- (5Z)-octenoyl-CoA + L-Carnitine => (5Z)-octenoyl-l-carnitine + CoA in the peroxisome/glyoxysome. Carnitine acyltransferase (5Z-octenoyl-CoA), encoded by CylT008413-RA or CylT010513-RA or CylT024960-RA. Reaction included by getModelFromHomology
- FAD + Octadecanoyl-coa => FADH2 + Trans-Octadec-2-enoyl-CoA in the mitochondria. Acyl-CoA dehydrogenase (18:0), encoded by CylT000675-RA or CylT004272-RA or CylT004328-RA or CylT007523-RA or CylT010129-RA. Reaction included by getModelFromHomology
- H2O + Trans-Octadec-2-enoyl-CoA => (S)-3-Hydroxyoctadecanoyl-CoA in the mitochondria. Enoyl-CoA hydratase (18:1)(2E), encoded by CylT003241-RA or CylT004941-RA or CylT007175-RA or CylT011443-RA or CylT013042-RA or CylT019833-RA or CylT030153-RA. Reaction included by getModelFromHomology
- H2O + Trans-Hexadec-2-enoyl-CoA => (S)-3-Hydroxyhexadecanoyl-CoA in the mitochondria. Enoyl-CoA hydratase (C16:0) (EC 4.2.1.17, 4.2.1.74), encoded by CylT003241-RA or CylT004941-RA or CylT007175-RA or CylT011443-RA or CylT013042-RA or CylT019833-RA or CylT030153-RA. Reaction included by getModelFromHomology
- (S)-3-Hydroxyhexadecanoyl-CoA + NAD+ => 3-Oxohexadecanoyl-CoA + H+ + NADH in the mitochondria. 3-hydroxyacyl-CoA dehydrogenase (C16:0) (EC 1.1.1.211, 1.1.1.35), encoded by CylT001314-RA.
- 3-Oxohexadecanoyl-CoA + H+ + NADH => (S)-3-Hydroxyhexadecanoyl-CoA + NAD+ in the mitochondria. 3-hydroxyacyl-CoA dehydrogenase (C16:0) (EC 1.1.1.211, 1.1.1.35), encoded by CylT003241-RA or CylT007607-RA or CylT007777-RA or CylT010871-RA or CylT013040-RA. Reaction included by getModelFromHomology
- FAD + Tetradecanoyl-CoA (n-C14:0CoA) => FADH2 + Trans-Tetradec-2-enoyl-CoA in the mitochondria. Acyl-CoA dehydrogenase (14:0), encoded by CylT000675-RA or CylT004272-RA or CylT004328-RA or CylT007523-RA or CylT010129-RA. Reaction included by getModelFromHomology
- H2O + Trans-Tetradec-2-enoyl-CoA => (S)-3-Hydroxytetradecanoyl-CoA in the mitochondria. Enoyl-CoA hydratase (C14:0) (EC 4.2.1.17, 4.2.1.74), encoded by CylT003241-RA or CylT004941-RA or CylT007175-RA or CylT011443-RA or CylT013042-RA or CylT019833-RA or CylT030153-RA. Reaction included by getModelFromHomology
- (S)-3-Hydroxytetradecanoyl-CoA + NAD+ => 3-Oxotetradecanoyl-CoA + H+ + NADH in the mitochondria. 3-hydroxyacyl-CoA dehydrogenase (C14:0) (EC 1.1.1.211, 1.1.1.35), encoded by CylT001314-RA.
- 3-Oxotetradecanoyl-CoA + H+ + NADH => (S)-3-Hydroxytetradecanoyl-CoA + NAD+ in the mitochondria. 3-hydroxyacyl-CoA dehydrogenase (C14:0) (EC 1.1.1.211, 1.1.1.35), encoded by CylT003241-RA or CylT007607-RA or CylT007777-RA or CylT010871-RA or CylT013040-RA. Reaction included by getModelFromHomology
- H2O + Trans-Dodec-2-enoyl-CoA => (S)-3-Hydroxydodecanoyl-CoA in the mitochondria. Enoyl-CoA hydratase (C12:0) (EC 4.2.1.17, 4.2.1.74), encoded by CylT003241-RA or CylT004941-RA or CylT007175-RA or CylT011443-RA or CylT013042-RA or CylT019833-RA or CylT030153-RA. Reaction included by getModelFromHomology
- (S)-3-Hydroxydodecanoyl-CoA + NAD+ => 3-Oxododecanoyl-CoA + H+ + NADH in the mitochondria. 3-hydroxyacyl-CoA dehydrogenase (C12:0) (EC 1.1.1.211, 1.1.1.35), encoded by CylT001314-RA.
- 3-Oxododecanoyl-CoA + H+ + NADH => (S)-3-Hydroxydodecanoyl-CoA + NAD+ in the mitochondria. 3-hydroxyacyl-CoA dehydrogenase (C12:0) (EC 1.1.1.211, 1.1.1.35), encoded by CylT003241-RA or CylT007607-RA or CylT007777-RA or CylT010871-RA or CylT013040-RA. Reaction included by getModelFromHomology
- FAD + Octanoyl-CoA (n-C8:0CoA) => FADH2 + Trans-Oct-2-enoyl-CoA in the mitochondria. Acyl-CoA dehydrogenase (8:0), encoded by CylT000675-RA or CylT004272-RA or CylT004328-RA or CylT007523-RA or CylT010129-RA. Reaction included by getModelFromHomology
- H2O + Trans-Oct-2-enoyl-CoA => (S)-3-Hydroxyoctanoyl-CoA in the mitochondria. Enoyl-CoA hydratase (C8:0) (EC 4.2.1.17, 4.2.1.74), encoded by CylT003241-RA or CylT004941-RA or CylT007175-RA or CylT011443-RA or CylT013042-RA or CylT019833-RA or CylT030153-RA. Reaction included by getModelFromHomology
- (S)-3-Hydroxyoctanoyl-CoA + NAD+ => 3-Oxooctanoyl-CoA + H+ + NADH in the mitochondria. 3-hydroxyacyl-CoA dehydrogenase (C8:0) (EC 1.1.1.211, 1.1.1.35), encoded by CylT001314-RA.
- 3-Oxooctanoyl-CoA + H+ + NADH => (S)-3-Hydroxyoctanoyl-CoA + NAD+ in the mitochondria. 3-hydroxyacyl-CoA dehydrogenase (C8:0) (EC 1.1.1.211, 1.1.1.35), encoded by CylT003241-RA or CylT007607-RA or CylT007777-RA or CylT010871-RA or CylT013040-RA. Reaction included by getModelFromHomology
- 3-oxo-(5Z)-octenoyl-CoA + CoA => (3Z)-hexenoyl-CoA + Acetyl-CoA in the mitochondria. Beta-ketoacyl CoA thiolase (8:1 3-oxo-(5Z)), encoded by CylT004197-RA or CylT004305-RA or CylT007182-RA or CylT007773-RA or CylT011350-RA or CylT011599-RA or CylT011950-RA or CylT013375-RA or CylT016811-RA. Reaction included by getModelFromHomology
- Acetyl-CoA + Tetradecanoyl-CoA (n-C14:0CoA) => 3-Oxohexadecanoyl-CoA + CoA in the mitochondria. Acetyl-CoA C-acyltransferase (C16:0) (EC 2.3.1.155, 2.3.1.16, 2.3.1.9), encoded by CylT004197-RA or CylT004305-RA or CylT007182-RA or CylT007773-RA or CylT011350-RA or CylT011599-RA or CylT011950-RA or CylT013375-RA or CylT016811-RA. Reaction included by getModelFromHomology
- Acetyl-CoA + Dodecanoyl-CoA (n-C12:0CoA) => 3-Oxotetradecanoyl-CoA + CoA in the mitochondria. Acetyl-CoA C-acyltransferase (C14:0) (EC 2.3.1.16, 2.3.1.9), encoded by CylT004197-RA or CylT004305-RA or CylT007182-RA or CylT007773-RA or CylT011350-RA or CylT011599-RA or CylT011950-RA or CylT013375-RA or CylT016811-RA. Reaction included by getModelFromHomology
- Acetyl-CoA + Decanoyl-CoA (n-C10:0CoA) => 3-Oxododecanoyl-CoA + CoA in the mitochondria. Acetyl-CoA C-acyltransferase (C12:0) (EC 2.3.1.9), encoded by CylT004197-RA or CylT004305-RA or CylT007182-RA or CylT007773-RA or CylT011350-RA or CylT011599-RA or CylT011950-RA or CylT013375-RA or CylT016811-RA. Reaction included by getModelFromHomology
- Acetyl-CoA + Octanoyl-CoA (n-C8:0CoA) => 3-Oxodecanoyl-CoA + CoA in the mitochondria. Acetyl-CoA C-acyltransferase (C10:0) (EC 2.3.1.16, 2.3.1.9), encoded by CylT004197-RA or CylT004305-RA or CylT007182-RA or CylT007773-RA or CylT011350-RA or CylT011599-RA or CylT011950-RA or CylT013375-RA or CylT016811-RA. Reaction included by getModelFromHomology
- 3-Oxodecanoyl-CoA + H+ + NADH => (S)-3-Hydroxydecanoyl-CoA + NAD+ in the mitochondria. 3-hydroxyacyl-CoA dehydrogenase (C10:0) (EC 1.1.1.211, 1.1.1.35), encoded by CylT003241-RA or CylT007607-RA or CylT007777-RA or CylT010871-RA or CylT013040-RA. Reaction included by getModelFromHomology
- (S)-3-Hydroxydecanoyl-CoA + NAD+ => 3-Oxodecanoyl-CoA + H+ + NADH in the mitochondria. 3-hydroxyacyl-CoA dehydrogenase (C10:0) (EC 1.1.1.211, 1.1.1.35), encoded by CylT001314-RA.
- Acetyl-CoA + Hexanoyl-CoA (n-C6:0CoA) => 3-Oxooctanoyl-CoA + CoA in the mitochondria. Acetyl-CoA C-acyltransferase (C8:0) (EC 2.3.1.9), encoded by CylT004197-RA or CylT004305-RA or CylT007182-RA or CylT007773-RA or CylT011350-RA or CylT011599-RA or CylT011950-RA or CylT013375-RA or CylT016811-RA. Reaction included by getModelFromHomology
- Acetyl-CoA + Butanoyl-CoA => 3-Oxohexanoyl-CoA + CoA in the mitochondria. Acetyl-CoA C-acyltransferase (C6:0) (EC 2.3.1.16, 2.3.1.9), encoded by CylT004197-RA or CylT004305-RA or CylT007182-RA or CylT007773-RA or CylT011350-RA or CylT011599-RA or CylT011950-RA or CylT013375-RA or CylT016811-RA. Reaction included by getModelFromHomology
- 3-Oxohexanoyl-CoA + H+ + NADH => (S)-3-Hydroxyhexanoyl-CoA + NAD+ in the mitochondria. 3-hydroxyacyl-CoA dehydrogenase (C6:0) (EC 1.1.1.211, 1.1.1.35), encoded by CylT003241-RA or CylT007607-RA or CylT007777-RA or CylT010871-RA or CylT013040-RA. Reaction included by getModelFromHomology
- (S)-3-Hydroxyhexanoyl-CoA + NAD+ => 3-Oxohexanoyl-CoA + H+ + NADH in the mitochondria. 3-hydroxyacyl-CoA dehydrogenase (C6:0) (EC 1.1.1.211, 1.1.1.35), encoded by CylT001314-RA.
- (3Z)-hexenoyl-CoA => Trans-Hex-2-enoyl-CoA in the mitochondria. Delta-3(Z)-Delta-2(E)-enoyl-CoA isomerase (6:1(3Z)), encoded by CylT001499-RA. Reaction included by getModelFromHomology
- H2O + Trans-Hex-2-enoyl-CoA => (S)-3-Hydroxyhexanoyl-CoA in the mitochondria. Enoyl-CoA hydratase (C6:0) (EC 4.2.1.17, 4.2.1.74), encoded by CylT003241-RA or CylT004941-RA or CylT007175-RA or CylT011443-RA or CylT013042-RA or CylT019833-RA or CylT030153-RA. Reaction included by getModelFromHomology
- FAD + Octadecenoyl-CoA (n-C18:1CoA) => (2E,9Z)-octadecadienoyl-CoA + FADH2 in the mitochondria. Acyl-CoA dehydrogenase (18:1(9Z)), encoded by CylT000675-RA or CylT004272-RA or CylT004328-RA or CylT007523-RA or CylT010129-RA. Reaction included by getModelFromHomology
- (2E,9Z)-octadecadienoyl-CoA + H2O => 3-hydroxy-(9Z)-octadecenoyl-CoA in the mitochondria. Enoyl-CoA hydratase (18:2(2E,9Z)), encoded by CylT003241-RA or CylT004941-RA or CylT007175-RA or CylT011443-RA or CylT013042-RA or CylT019833-RA or CylT030153-RA. Reaction included by getModelFromHomology
- 3-oxo-(9Z)-octadecenoyl-CoA + CoA => (7Z)-hexadecenoyl-CoA + Acetyl-CoA in the mitochondria. Beta-ketoacyl CoA thiolase (18:1 3-oxo-(9Z)), encoded by CylT004197-RA or CylT004305-RA or CylT007182-RA or CylT007773-RA or CylT011350-RA or CylT011599-RA or CylT011950-RA or CylT013375-RA or CylT016811-RA. Reaction included by getModelFromHomology
- (7Z)-hexadecenoyl-CoA + FAD => (2E,7Z)-hexadecadienoyl-CoA + FADH2 in the mitochondria. Acyl-CoA dehydrogenase (16:1(7Z)), encoded by CylT000675-RA or CylT004272-RA or CylT004328-RA or CylT007523-RA or CylT010129-RA. Reaction included by getModelFromHomology
- (2E,7Z)-hexadecadienoyl-CoA + H2O => 3-hydroxy-(7Z)-hexadecenoyl-CoA in the mitochondria. Enoyl-CoA hydratase (16:2(2E,7Z)), encoded by CylT003241-RA or CylT004941-RA or CylT007175-RA or CylT011443-RA or CylT013042-RA or CylT019833-RA or CylT030153-RA. Reaction included by getModelFromHomology
- 3-oxo-(7Z)-hexadecenoyl-CoA + CoA => (5Z)-tetradecenoyl-CoA + Acetyl-CoA in the mitochondria. Beta-ketoacyl CoA thiolase (16:1 3-oxo-(7Z)), encoded by CylT004197-RA or CylT004305-RA or CylT007182-RA or CylT007773-RA or CylT011350-RA or CylT011599-RA or CylT011950-RA or CylT013375-RA or CylT016811-RA. Reaction included by getModelFromHomology
- (5Z)-tetradecenoyl-CoA + FAD => (2E,5Z)-tetradecadienoyl-CoA + FADH2 in the mitochondria. Acyl-CoA dehydrogenase (14:1(5Z)), encoded by CylT000675-RA or CylT004272-RA or CylT004328-RA or CylT007523-RA or CylT010129-RA. Reaction included by getModelFromHomology
- (2E,5Z)-tetradecadienoyl-CoA + H2O => 3-hydroxy-(5Z)-tetradecenoyl-CoA in the mitochondria. Enoyl-CoA hydratase (14:2(2E,5Z)), encoded by CylT003241-RA or CylT004941-RA or CylT007175-RA or CylT011443-RA or CylT013042-RA or CylT019833-RA or CylT030153-RA. Reaction included by getModelFromHomology
- 3-oxo-(5Z)-tetradecenoyl-CoA + CoA => 3-dodecenoyl CoA + Acetyl-CoA in the mitochondria. Beta-ketoacyl CoA thiolase (14:1 3-oxo-(5Z)), encoded by CylT004197-RA or CylT004305-RA or CylT007182-RA or CylT007773-RA or CylT011350-RA or CylT011599-RA or CylT011950-RA or CylT013375-RA or CylT016811-RA. Reaction included by getModelFromHomology
- Trans-Dodec-2-enoyl-CoA => 3-dodecenoyl CoA in the mitochondria. Dodecenoyl-Coenzyme A delta isomerase, encoded by CylT001499-RA. Reaction included by getModelFromHomology
- FAD + Linoleic coenzyme A => (2E,9Z,12Z)-octadecatrienoyl-CoA + FADH2 in the mitochondria. Acyl-CoA dehydrogenase (18:2(9Z,12Z)), encoded by CylT000675-RA or CylT004272-RA or CylT004328-RA or CylT007523-RA or CylT010129-RA. Reaction included by getModelFromHomology
- (2E,9Z,12Z)-octadecatrienoyl-CoA + H2O => 3-hydroxy-(9Z,12Z)-octadecadienoyl-CoA in the mitochondria. Enoyl-CoA hydratase (18:3(2E,9Z,12Z)), encoded by CylT003241-RA or CylT004941-RA or CylT007175-RA or CylT011443-RA or CylT013042-RA or CylT019833-RA or CylT030153-RA. Reaction included by getModelFromHomology
- 3-oxo-(9Z,12Z)-octadecadienoyl-CoA + CoA => (7Z,10Z)-hexadecadienoyl-CoA + Acetyl-CoA in the mitochondria. Beta-ketoacyl CoA thiolase (18:2 3-oxo-(9Z,12Z)), encoded by CylT004197-RA or CylT004305-RA or CylT007182-RA or CylT007773-RA or CylT011350-RA or CylT011599-RA or CylT011950-RA or CylT013375-RA or CylT016811-RA. Reaction included by getModelFromHomology
- (7Z,10Z)-hexadecadienoyl-CoA + FAD => (2E,7Z,10Z)-hexadecatrienoyl-CoA + FADH2 in the mitochondria. Acyl-CoA dehydrogenase (16:2(7Z,10Z)), encoded by CylT000675-RA or CylT004272-RA or CylT004328-RA or CylT007523-RA or CylT010129-RA. Reaction included by getModelFromHomology
- (2E,7Z,10Z)-hexadecatrienoyl-CoA + H2O => 3-hydroxy-(7Z,10Z)-hexadecadienoyl-CoA in the mitochondria. Enoyl-CoA hydratase (16:3(2E,7Z,10Z)), encoded by CylT003241-RA or CylT004941-RA or CylT007175-RA or CylT011443-RA or CylT013042-RA or CylT019833-RA or CylT030153-RA. Reaction included by getModelFromHomology
- 3-oxo-(7Z,10Z)-hexadecadienoyl-CoA + CoA => (5Z,8Z)-tetradecadienoyl-CoA + Acetyl-CoA in the mitochondria. Beta-ketoacyl CoA thiolase (16:2 3-oxo-(7Z,10Z)), encoded by CylT004197-RA or CylT004305-RA or CylT007182-RA or CylT007773-RA or CylT011350-RA or CylT011599-RA or CylT011950-RA or CylT013375-RA or CylT016811-RA. Reaction included by getModelFromHomology
- (5Z,8Z)-tetradecadienoyl-CoA + FAD => (2E,5Z,8Z)-tetradecatrienoyl-CoA + FADH2 in the mitochondria. Acyl-CoA dehydrogenase (14:2(5Z,8Z)), encoded by CylT000675-RA or CylT004272-RA or CylT004328-RA or CylT007523-RA or CylT010129-RA. Reaction included by getModelFromHomology
- (2E,5Z,8Z)-tetradecatrienoyl-CoA + H2O => 3-hydroxy-(5Z,8Z)-tetradecadienoyl-CoA in the mitochondria. Enoyl-CoA hydratase (14:3(2E,5Z,8Z)), encoded by CylT003241-RA or CylT004941-RA or CylT007175-RA or CylT011443-RA or CylT013042-RA or CylT019833-RA or CylT030153-RA. Reaction included by getModelFromHomology
- 3-oxo-(5Z,8Z)-tetradecadienoyl-CoA + CoA => (3Z,6Z)-dodecadienoyl-CoA + Acetyl-CoA in the mitochondria. Beta-ketoacyl CoA thiolase (14:2 3-oxo-(5Z,8Z)), encoded by CylT004197-RA or CylT004305-RA or CylT007182-RA or CylT007773-RA or CylT011350-RA or CylT011599-RA or CylT011950-RA or CylT013375-RA or CylT016811-RA. Reaction included by getModelFromHomology
- (3Z,6Z)-dodecadienoyl-CoA => (2E,6Z)-dodecadienoyl-CoA in the mitochondria. Delta-3(Z)-Delta-2(E)-enoyl-CoA isomerase (12:2(3Z,6Z)), encoded by CylT001499-RA. Reaction included by getModelFromHomology
- (2E,6Z)-dodecadienoyl-CoA + H2O => 3-hydroxy-(6Z)-dodecenoyl-CoA in the mitochondria. Enoyl-CoA hydratase (12:2(2E,6Z)), encoded by CylT003241-RA or CylT004941-RA or CylT007175-RA or CylT011443-RA or CylT013042-RA or CylT019833-RA or CylT030153-RA. Reaction included by getModelFromHomology
- 3-oxo-(6Z)-dodecenoyl-CoA + CoA => (4Z)-decenoyl-CoA + Acetyl-CoA in the mitochondria. Beta-ketoacyl CoA thiolase (12:1 3-oxo-(6Z)), encoded by CylT004197-RA or CylT004305-RA or CylT007182-RA or CylT007773-RA or CylT011350-RA or CylT011599-RA or CylT011950-RA or CylT013375-RA or CylT016811-RA. Reaction included by getModelFromHomology
- (4Z)-decenoyl-CoA + FAD => (2E,4Z)-decadienoyl-CoA + FADH2 in the mitochondria. Acyl-CoA dehydrogenase (10:1(4Z)), encoded by CylT000675-RA or CylT004272-RA or CylT004328-RA or CylT007523-RA or CylT010129-RA. Reaction included by getModelFromHomology
- (2E,4Z)-decadienoyl-CoA + H+ + NADPH => (3E)-decenoyl-CoA + NADP+ in the mitochondria. 2,4-dienoyl-CoA reductase (NADPH) (10:2(2E,4Z)), encoded by CylT003832-RA or CylT004893-RA or CylT007135-RA or CylT011348-RA. Reaction included by getModelFromHomology
- FAD + Gamma-linolenoyl-CoA => (2E,6Z,9Z,12Z)-octadecatetraenoyl-CoA + FADH2 in the mitochondria. Acyl-CoA dehydrogenase (18:3(6Z,9Z,12Z)), encoded by CylT000675-RA or CylT004272-RA or CylT004328-RA or CylT007523-RA or CylT010129-RA. Reaction included by getModelFromHomology
- (2E,6Z,9Z,12Z)-octadecatetraenoyl-CoA + H2O => 3-hydroxy-(6Z,9Z,12Z)-octadecatrienoyl-CoA in the mitochondria. Enoyl-CoA hydratase (18:4(2E,6Z,9Z,12Z)), encoded by CylT003241-RA or CylT004941-RA or CylT007175-RA or CylT011443-RA or CylT013042-RA or CylT019833-RA or CylT030153-RA. Reaction included by getModelFromHomology
- 3-oxo-(6Z,9Z,12Z)-octadecatrienoyl-CoA + CoA => (4Z,7Z,10Z)-hexadecatrienoyl-CoA + Acetyl-CoA in the mitochondria. Beta-ketoacyl CoA thiolase (18:3 3-oxo-(6Z,9Z,12Z)), encoded by CylT004197-RA or CylT004305-RA or CylT007182-RA or CylT007773-RA or CylT011350-RA or CylT011599-RA or CylT011950-RA or CylT013375-RA or CylT016811-RA. Reaction included by getModelFromHomology
- (4Z,7Z,10Z)-hexadecatrienoyl-CoA + FAD => (2E,4Z,7Z,10Z)-hexadecatetraenoyl-CoA + FADH2 in the mitochondria. Acyl-CoA dehydrogenase (16:3(4Z,7Z,10Z)), encoded by CylT000675-RA or CylT004272-RA or CylT004328-RA or CylT007523-RA or CylT010129-RA. Reaction included by getModelFromHomology
- (2E,4Z,7Z,10Z)-hexadecatetraenoyl-CoA + H+ + NADPH => (3E,7Z,10Z)-hexadecatrienoyl-CoA + NADP+ in the mitochondria. 2,4-dienoyl-CoA reductase (NADPH) (16:4(2E,4Z,7Z,10Z)), encoded by CylT003832-RA or CylT004893-RA or CylT007135-RA or CylT011348-RA. Reaction included by getModelFromHomology
- Alpha-Linolenoyl-CoA + FAD => (2E,9Z,12Z,15Z)-octadecatetraenoyl-CoA + FADH2 in the mitochondria. Acyl-CoA dehydrogenase (18:3(9Z,12Z,15Z)), encoded by CylT000675-RA or CylT004272-RA or CylT004328-RA or CylT007523-RA or CylT010129-RA. Reaction included by getModelFromHomology
- (2E,9Z,12Z,15Z)-octadecatetraenoyl-CoA + H2O => 3-hydroxy-(9Z,12Z,15Z)-octadecatrienoyl-CoA in the mitochondria. Enoyl-CoA hydratase (18:4(2E,9Z,12Z,15Z)), encoded by CylT003241-RA or CylT004941-RA or CylT007175-RA or CylT011443-RA or CylT013042-RA or CylT019833-RA or CylT030153-RA. Reaction included by getModelFromHomology
- 3-oxo-(9Z,12Z,15Z)-octadecatrienoyl-CoA + CoA => (7Z,10Z,13Z)-hexadecatrienoyl-CoA + Acetyl-CoA in the mitochondria. Beta-ketoacyl CoA thiolase (18:3 3-oxo-(9Z,12Z,15Z)), encoded by CylT004197-RA or CylT004305-RA or CylT007182-RA or CylT007773-RA or CylT011350-RA or CylT011599-RA or CylT011950-RA or CylT013375-RA or CylT016811-RA. Reaction included by getModelFromHomology

Subsystem: Fatty acid degradation, peroxisome